A KEGG organism pathway
Organism: Streptococcus pyogenes Alab49 (serotype M53) (Prokaryotes > Bacteria > Bacilli > Streptococcus)
Genes are placed on KEGG's reference pathway by orthology. The organism may not use every step.

## Reaction sequence 1
1. Phosphoenolpyruvate + D-Erythrose 4-phosphate <=> 2-Dehydro-3-deoxy-D-arabino-heptonate 7-phosphate. Phosphoenolpyruvate + D-Erythrose 4-phosphate + H2O <=> 2-Dehydro-3-deoxy-D-arabino-heptonate 7-phosphate + Orthophosphate (R01826, EC 2.5.1.54). Catalysed by 3-deoxy-7-phosphoheptulonate synthase: SPYALAB49_001275.
2. 2-Dehydro-3-deoxy-D-arabino-heptonate 7-phosphate <=> 3-Dehydroquinate. 2-Dehydro-3-deoxy-D-arabino-heptonate 7-phosphate <=> 3-Dehydroquinate + Orthophosphate (R03083, EC 4.2.3.4). Catalysed by 3-dehydroquinate synthase: aroB (SPYALAB49_001276).
3. 3-Dehydroquinate <=> 3-Dehydroshikimate. 3-Dehydroquinate <=> 3-Dehydroshikimate + H2O (R03084, EC 4.2.1.10). Catalysed by 3-dehydroquinate dehydratase I: aroD (SPYALAB49_000653).
4. 3-Dehydroshikimate <=> Shikimate. Shikimate + NADP+ <=> 3-Dehydroshikimate + NADPH + H+ (R02413, EC 1.1.1.25). Catalysed by shikimate dehydrogenase: SPYALAB49_000482.
5. Shikimate <=> Shikimate 3-phosphate. ATP + Shikimate <=> ADP + Shikimate 3-phosphate (R02412, EC 2.7.1.71). Catalysed by shikimate kinase: SPYALAB49_001098.
6. Shikimate 3-phosphate <=> 5-O-(1-Carboxyvinyl)-3-phosphoshikimate. Phosphoenolpyruvate + Shikimate 3-phosphate <=> Orthophosphate + 5-O-(1-Carboxyvinyl)-3-phosphoshikimate (R03460, EC 2.5.1.19). Catalysed by 3-phosphoshikimate 1-carboxyvinyltransferase: aroA (SPYALAB49_001099).
7. 5-O-(1-Carboxyvinyl)-3-phosphoshikimate <=> Chorismate. 5-O-(1-Carboxyvinyl)-3-phosphoshikimate <=> Chorismate + Orthophosphate (R01714, EC 4.2.3.5). Catalysed by chorismate synthase: aroC (SPYALAB49_000654).

## Reaction sequence 2
1. D-Glucose 1-phosphate <=> dTDP-glucose. dTTP + D-Glucose 1-phosphate <=> Diphosphate + dTDP-glucose (R02328, EC 2.7.7.24). Catalysed by glucose-1-phosphate thymidylyltransferase: rfbA (SPYALAB49_000763).
2. dTDP-glucose <=> dTDP-4-oxo-6-deoxy-D-glucose. dTDP-glucose <=> dTDP-4-oxo-6-deoxy-D-glucose + H2O (R06513, EC 4.2.1.46). Catalysed by dTDP-glucose 4,6-dehydratase: rfbB (SPYALAB49_000765).
3. dTDP-4-oxo-6-deoxy-D-glucose <=> dTDP-4-dehydro-beta-L-rhamnose (R06514, EC 5.1.3.13). Catalysed by dTDP-4-dehydrorhamnose 3,5-epimerase: rfbC (SPYALAB49_000764).
4. dTDP-4-dehydro-beta-L-rhamnose <=> dTDP-L-rhamnose. dTDP-L-rhamnose + NADP+ <=> dTDP-4-dehydro-beta-L-rhamnose + NADPH + H+ (R02777, EC 1.1.1.133). Catalysed by dTDP-4-dehydrorhamnose reductase: rfbD (SPYALAB49_000631).

## Reaction sequence 3
1. Dimethylallyl diphosphate + Isopentenyl diphosphate <=> Geranyl diphosphate. Dimethylallyl diphosphate + Isopentenyl diphosphate <=> Diphosphate + Geranyl diphosphate (R01658, EC 2.5.1.1). Catalysed by geranylgeranyl diphosphate synthase, type II: ispA (SPYALAB49_001213).
2. Geranyl diphosphate + Isopentenyl diphosphate <=> trans,trans-Farnesyl diphosphate. Geranyl diphosphate + Isopentenyl diphosphate <=> Diphosphate + trans,trans-Farnesyl diphosphate (R02003, EC 2.5.1.10). Catalysed by geranylgeranyl diphosphate synthase, type II: ispA.
3. trans,trans-Farnesyl diphosphate + Isopentenyl diphosphate <=> Geranylgeranyl diphosphate. trans,trans-Farnesyl diphosphate + Isopentenyl diphosphate <=> Diphosphate + Geranylgeranyl diphosphate (R02061, EC 2.5.1.29). Catalysed by geranylgeranyl diphosphate synthase, type II: ispA.

## Reaction sequence 4
1. L-Serine <=> O-Acetyl-L-serine. L-Serine + Acetyl-CoA <=> O-Acetyl-L-serine + CoA (R00586, EC 2.3.1.30). Catalysed by serine O-acetyltransferase: cysE (SPYALAB49_001646).
2. O-Acetyl-L-serine + Hydrogen sulfide <=> L-Cysteine. O-Acetyl-L-serine + Hydrogen sulfide <=> L-Cysteine + Acetate (R00897, EC 2.5.1.47). Catalysed by cysteine synthase: cysK (SPYALAB49_001370).

## Reaction sequence 5 (genes listed for only part of it)
1. Acetyl-CoA <=> Acetoacetyl-CoA. 2 Acetyl-CoA <=> CoA + Acetoacetyl-CoA (R00238, EC 2.3.1.9). Catalysed by acetyl-CoA C-acetyltransferase: SPYALAB49_000157, SPYALAB49_000473, SPYALAB49_001385.
2. Acetoacetyl-CoA + Acetyl-CoA <=> (S)-3-Hydroxy-3-methylglutaryl-CoA. (S)-3-Hydroxy-3-methylglutaryl-CoA + CoA <=> Acetyl-CoA + H2O + Acetoacetyl-CoA (R01978, EC 2.3.3.10). Catalysed by hydroxymethylglutaryl-CoA synthase: SPYALAB49_000713.
3. (S)-3-Hydroxy-3-methylglutaryl-CoA <=> (R)-Mevalonate. Reaction R02082. No gene is listed for this step.
4. (R)-Mevalonate <=> (R)-5-Phosphomevalonate. ATP + (R)-Mevalonate <=> ADP + (R)-5-Phosphomevalonate (R02245, EC 2.7.1.36). Catalysed by mevalonate kinase: mvk (SPYALAB49_000708).
5. (R)-5-Phosphomevalonate <=> (R)-5-Diphosphomevalonate. ATP + (R)-5-Phosphomevalonate <=> ADP + (R)-5-Diphosphomevalonate (R03245, EC 2.7.4.2). Catalysed by phosphomevalonate kinase: SPYALAB49_000710.
6. (R)-5-Diphosphomevalonate <=> Isopentenyl diphosphate. ATP + (R)-5-Diphosphomevalonate <=> ADP + Orthophosphate + Isopentenyl diphosphate + CO2 (R01121, EC 4.1.1.33). Catalysed by diphosphomevalonate decarboxylase: mvaD (SPYALAB49_000709).
7. Isopentenyl diphosphate <=> Dimethylallyl diphosphate (R01123, EC 5.3.3.2). Catalysed by isopentenyl-diphosphate Delta-isomerase: fni (SPYALAB49_000711).

## Reaction sequence 6 (genes listed for only part of it)
1. Ammonia <=> L-Glutamine. ATP + L-Glutamate + Ammonia <=> ADP + Orthophosphate + L-Glutamine (R00253, EC 6.3.1.2). Catalysed by glutamine synthetase: glnA (SPYALAB49_001586).
2. L-Glutamine <=> Carbamoyl phosphate. 2 ATP + L-Glutamine + HCO3- + H2O <=> 2 ADP + Orthophosphate + L-Glutamate + Carbamoyl phosphate (R00575, EC 6.3.5.5). Catalysed by carbamoyl-phosphate synthase large subunit: carB (SPYALAB49_000672); carbamoyl-phosphate synthase small subunit: carA (SPYALAB49_000671).
3. Carbamoyl phosphate <=> L-Citrulline. Carbamoyl phosphate + L-Ornithine <=> Orthophosphate + L-Citrulline (R01398, EC 2.1.3.3). Catalysed by ornithine carbamoyltransferase: argF (SPYALAB49_001254).
4. L-Citrulline <=> N-(L-Arginino)succinate. Reaction R01954. No gene is listed for this step.
5. N-(L-Arginino)succinate <=> L-Arginine. Reaction R01086. No gene is listed for this step.
6. L-Arginine <=> CO2 + Ammonia. Reaction R13308. No gene is listed for this step.

## Further reactions
* (S)-3-Hydroxy-3-methylglutaryl-CoA <=> (R)-Mevalonate. (R)-Mevalonate + CoA + 2 NAD+ <=> (S)-3-Hydroxy-3-methylglutaryl-CoA + 2 NADH + 2 H+ (R02081, EC 1.1.1.88). Catalysed by hydroxymethylglutaryl-CoA reductase: SPYALAB49_000712.
* 3-Methyl-2-oxobutanoic acid <=> L-Valine. L-Valine + 2-Oxoglutarate <=> 3-Methyl-2-oxobutanoic acid + L-Glutamate (R01214, EC 2.6.1.42). Catalysed by branched-chain amino acid aminotransferase: ilvE (SPYALAB49_000740).
* (S)-3-Methyl-2-oxopentanoic acid <=> L-Isoleucine. L-Isoleucine + 2-Oxoglutarate <=> (S)-3-Methyl-2-oxopentanoic acid + L-Glutamate (R02199, EC 2.6.1.42). Catalysed by branched-chain amino acid aminotransferase: ilvE.
* Glycine <=> L-Serine. 5,10-Methylenetetrahydrofolate + Glycine + H2O <=> Tetrahydrofolate + L-Serine (R00945, EC 2.1.2.1). Catalysed by glycine hydroxymethyltransferase: glyA (SPYALAB49_000864).
* Glycine <=> Ammonia. Glycine + Tetrahydrofolate + NAD+ <=> 5,10-Methylenetetrahydrofolate + Ammonia + CO2 + NADH + H+ (R01221, EC 1.4.1.27). Catalysed by dihydrolipoyl dehydrogenase: lpdA (SPYALAB49_000781).
* 5-Amino-6-(5'-phospho-D-ribitylamino)uracil <=> 5-Amino-6-(1-D-ribitylamino)uracil. 5-Amino-6-(5'-phospho-D-ribitylamino)uracil + H2O <=> 5-Amino-6-(1-D-ribitylamino)uracil + Orthophosphate (R07280, EC 3.1.3.104). Catalysed by 5-amino-6-(5-phospho-D-ribitylamino)uracil phosphatase: SPYALAB49_001470.
* Riboflavin <=> FMN. ATP + Riboflavin <=> ADP + FMN (R00549, EC 2.7.1.26). Catalysed by riboflavin kinase / FMN adenylyltransferase: ribF (SPYALAB49_000951).
* FMN <=> FAD. ATP + FMN <=> Diphosphate + FAD (R00161, EC 2.7.7.2). Catalysed by riboflavin kinase / FMN adenylyltransferase: ribF.
* D-Fructose 6-phosphate <=> D-Mannose 6-phosphate. D-Mannose 6-phosphate <=> D-Fructose 6-phosphate (R00772, EC 5.3.1.8). Catalysed by mannose-6-phosphate isomerase: manA (SPYALAB49_001529).
* Anthraniloyl-CoA <=> 2-Methylquinolin-4-ol. Anthraniloyl-CoA + 2 Malonyl-CoA <=> 2-Methylquinolin-4-ol + 3 CO2 + 3 CoA (R12049, EC 2.3.1.-). Catalysed by acyl carrier protein: acpP2 (SPYALAB49_000050), SPYALAB49_001486.
* L-Methionine <=> S-Adenosyl-L-methionine. Orthophosphate + Diphosphate + S-Adenosyl-L-methionine <=> ATP + L-Methionine + H2O (R00177, EC 2.5.1.6). Catalysed by S-adenosylmethionine synthetase: SPYALAB49_000486, metK (SPYALAB49_001106).
* Chorismate <=> Anthranilate. Chorismate + Ammonia <=> Anthranilate + Pyruvate + H2O (R00985, EC 4.1.3.27). Catalysed by anthranilate synthase component II: SPYALAB49_001684.
* Chorismate <=> Anthranilate. Chorismate + L-Glutamine <=> Anthranilate + Pyruvate + L-Glutamate (R00986, EC 4.1.3.27). Catalysed by anthranilate synthase component II: SPYALAB49_001684.
* 2-Dehydropantoate <=> (R)-Pantoate. (R)-Pantoate + NADP+ <=> 2-Dehydropantoate + NADPH + H+ (R02472, EC 1.1.1.169). Catalysed by 2-dehydropantoate 2-reductase: panE (SPYALAB49_000687).
* Chorismate <=> Prephenate (R01715, EC 5.4.99.5). Catalysed by chorismate mutase: SPYALAB49_000581.
* trans,trans-Farnesyl diphosphate <=> di-trans,poly-cis-Undecaprenyl diphosphate. trans,trans-Farnesyl diphosphate + 8 Isopentenyl diphosphate <=> di-trans,poly-cis-Undecaprenyl diphosphate + 8 Diphosphate (R06447, EC 2.5.1.31). Catalysed by undecaprenyl diphosphate synthase: uppS (SPYALAB49_001663).
* Acyl-carrier protein + Malonyl-CoA <=> Malonyl-[acyl-carrier protein]. Malonyl-CoA + Acyl-carrier protein <=> CoA + Malonyl-[acyl-carrier protein] (R01626, EC 2.3.1.39). Catalysed by [acyl-carrier-protein] S-malonyltransferase: fabD (SPYALAB49_001484).
* Acetyl-CoA <=> Malonyl-CoA. ATP + Acetyl-CoA + HCO3- <=> ADP + Orthophosphate + Malonyl-CoA (R00742, EC 6.4.1.2). Catalysed by acetyl-CoA carboxylase, biotin carboxylase subunit: accC (SPYALAB49_001479); acetyl-CoA carboxylase carboxyl transferase subunit alpha: accA (SPYALAB49_001477); acetyl-CoA carboxylase carboxyl transferase subunit beta: accD (SPYALAB49_001478); acetyl-CoA carboxylase biotin carboxyl carrier protein: accB (SPYALAB49_001481).
* Malonyl-CoA <=> Dodecanoyl-[acyl-carrier protein]. Malonyl-CoA + Acetyl-CoA <=> Dodecanoyl-[acyl-carrier protein] (R11671). Catalysed by 3-oxoacyl-[acyl-carrier protein] reductase: SPYALAB49_000389, fabG (SPYALAB49_001483); [acyl-carrier-protein] S-malonyltransferase: fabD.
* Pyruvate <=> Phosphoenolpyruvate. ATP + Pyruvate <=> ADP + Phosphoenolpyruvate (R00200, EC 2.7.1.40). Catalysed by pyruvate kinase: pyk (SPYALAB49_000976).
* Pyruvate <=> Acetyl-CoA. Pyruvate + CoA + NAD+ <=> Acetyl-CoA + CO2 + NADH + H+ (R00209, EC 1.2.1.104). Catalysed by pyruvate dehydrogenase E1 component subunit alpha: SPYALAB49_000778; pyruvate dehydrogenase E1 component subunit beta: SPYALAB49_000779; dihydrolipoyl dehydrogenase: lpdA; pyruvate dehydrogenase E2 component (dihydrolipoyllysine-residue acetyltransferase): SPYALAB49_000780.
* Dimethylallyl diphosphate <=> tRNA containing 6-isopentenyladenosine. Dimethylallyl diphosphate + tRNA adenine <=> Diphosphate + tRNA containing 6-isopentenyladenosine (R01122, EC 2.5.1.75). Catalysed by tRNA dimethylallyltransferase: SPYALAB49_000751.
* Diacetyl <=> (S)-Acetoin. Diacetyl + NADH + H+ <=> (S)-Acetoin + NAD+ (R09078, EC 1.1.1.304). Catalysed by meso-butanediol dehydrogenase / (S,S)-butanediol dehydrogenase / diacetyl reductase: budC (SPYALAB49_000566).
* L-Valine <=> 3-Methyl-2-oxobutanoic acid. L-Valine + Pyruvate <=> 3-Methyl-2-oxobutanoic acid + L-Alanine (R01215, EC 2.6.1.66). Catalysed by alanine-synthesizing transaminase: SPYALAB49_001506.
* 2-Oxoglutarate <=> Succinyl-CoA. 2-Oxoglutarate + CoA + NAD+ <=> Succinyl-CoA + CO2 + NADH + H+ (R08549, EC 1.2.1.105). Catalysed by dihydrolipoyl dehydrogenase: lpdA.
* L-Glutamate <=> L-Glutamyl 5-phosphate. ATP + L-Glutamate <=> ADP + L-Glutamyl 5-phosphate (R00239, EC 2.7.2.11). Catalysed by glutamate 5-kinase: proB (SPYALAB49_001414).
* 3-Phospho-D-glycerate <=> 3-Phospho-D-glyceroyl phosphate. ATP + 3-Phospho-D-glycerate <=> ADP + 3-Phospho-D-glyceroyl phosphate (R01512, EC 2.7.2.3). Catalysed by phosphoglycerate kinase: pgk (SPYALAB49_001589).
* L-Serine <=> Pyruvate. L-Serine <=> Pyruvate + Ammonia (R00220, EC 4.3.1.17). Catalysed by L-serine dehydratase: sdaAB (SPYALAB49_001843), sdaAA (SPYALAB49_001844).
* L-Cystathionine <=> L-Homocysteine. L-Cystathionine + H2O <=> L-Homocysteine + Ammonia + Pyruvate (R01286, EC 4.4.1.13). Catalysed by cysteine-S-conjugate beta-lyase: metC (SPYALAB49_000183).
* 2-Oxo-5-methylthiopentanoic acid <=> Homomethionine. 2-Oxo-5-methylthiopentanoic acid + L-Amino acid <=> Homomethionine + 2-Oxo acid (R08622, EC 2.6.1.-). Catalysed by branched-chain amino acid aminotransferase: ilvE.
* D-Glycerate <=> 2-Phospho-D-glycerate. D-Glycerate + ATP <=> 2-Phospho-D-glycerate + ADP (R08572, EC 2.7.1.165). Catalysed by glycerate 2-kinase: SPYALAB49_001611.
* 2-Phospho-D-glycerate <=> Phosphoenolpyruvate. 2-Phospho-D-glycerate <=> Phosphoenolpyruvate + H2O (R00658, EC 4.2.1.11). Catalysed by enolase 1/2/3: eno (SPYALAB49_000589).
* 2-Phospho-D-glycerate <=> 3-Phospho-D-glycerate (R01518, EC 5.4.2.11). Catalysed by 2,3-bisphosphoglycerate-dependent phosphoglycerate mutase: gpmA (SPYALAB49_001162).
* Ammonia <=> Carbamoyl phosphate. ATP + Ammonia + HCO3- <=> ADP + Carbamoyl phosphate + H2O (R00150, EC 2.7.2.2). Catalysed by carbamate kinase: arcC (SPYALAB49_001251).
* Ammonia <=> L-Glutamine. L-Glutamine + H2O <=> L-Glutamate + Ammonia (R00256, EC 6.3.5.5). Catalysed by carbamoyl-phosphate synthase large subunit: carB; carbamoyl-phosphate synthase small subunit: carA.
* L-Proline <=> (S)-1-Pyrroline-5-carboxylate. L-Proline + NAD+ <=> (S)-1-Pyrroline-5-carboxylate + NADH + H+ (R01248, EC 1.5.1.2). Catalysed by pyrroline-5-carboxylate reductase: proC (SPYALAB49_000137).
* L-Proline <=> (S)-1-Pyrroline-5-carboxylate. L-Proline + NADP+ <=> (S)-1-Pyrroline-5-carboxylate + NADPH + H+ (R01251, EC 1.5.1.2). Catalysed by pyrroline-5-carboxylate reductase: proC.
* ATP + Glycerol <=> ADP + sn-Glycerol 3-phosphate (R00847, EC 2.7.1.30). Catalysed by glycerol kinase: glpK (SPYALAB49_001424).
* Links Glycerol and Glycerone. Glycerol + NAD+ <=> Glycerone + NADH + H+ (R01034, EC 1.1.1.6). Catalysed by glycerol dehydrogenase: gldA (SPYALAB49_001723).
* Phosphatidate <=> CDP-diacylglycerol. CTP + Phosphatidate <=> Diphosphate + CDP-diacylglycerol (R01799, EC 2.7.7.41). Catalysed by phosphatidate cytidylyltransferase: SPYALAB49_001662.
* Phosphatidate <=> 1-Acyl-sn-glycerol 3-phosphate. Phosphatidate + CoA <=> 1-Acyl-sn-glycerol 3-phosphate + Acyl-CoA (R02241, EC 2.3.1.51). Catalysed by 1-acyl-sn-glycerol-3-phosphate acyltransferase: plsC (SPYALAB49_001148).
* 1,2-Diacyl-sn-glycerol <=> Phosphatidate. ATP + 1,2-Diacyl-sn-glycerol <=> ADP + Phosphatidate (R02240, EC 2.7.1.107). Catalysed by diacylglycerol kinase (ATP): dagK (SPYALAB49_000602).
* L-Glutamate 5-semialdehyde <=> L-Glutamyl 5-phosphate. L-Glutamate 5-semialdehyde + Orthophosphate + NADP+ <=> L-Glutamyl 5-phosphate + NADPH + H+ (R03313, EC 1.2.1.41). Catalysed by glutamate-5-semialdehyde dehydrogenase: proA (SPYALAB49_001413).
* sn-Glycerol 3-phosphate <=> Glycerone phosphate. sn-Glycerol 3-phosphate + NAD+ <=> Glycerone phosphate + NADH + H+ (R00842, EC 1.1.1.94). Catalysed by glycerol-3-phosphate dehydrogenase (NAD(P)+): gpsA (SPYALAB49_000227).
* sn-Glycerol 3-phosphate <=> Glycerone phosphate. sn-Glycerol 3-phosphate + NADP+ <=> Glycerone phosphate + NADPH + H+ (R00844, EC 1.1.1.94). Catalysed by glycerol-3-phosphate dehydrogenase (NAD(P)+): gpsA.
* sn-Glycerol 3-phosphate <=> Glycerone phosphate. sn-Glycerol 3-phosphate + Oxygen <=> Glycerone phosphate + Hydrogen peroxide (R00846, EC 1.1.3.21). Catalysed by alpha-glycerophosphate oxidase: glpO (SPYALAB49_001423).
* sn-Glycerol 3-phosphate <=> 1-Acyl-sn-glycerol 3-phosphate. Acyl phosphate + sn-Glycerol 3-phosphate <=> 1-Acyl-sn-glycerol 3-phosphate + Orthophosphate (R12241, EC 2.3.1.275). Catalysed by acyl phosphate:glycerol-3-phosphate acyltransferase: plsY (SPYALAB49_000737).
* D-Ribulose 5-phosphate <=> D-Xylulose 5-phosphate (R01529, EC 5.1.3.1). Catalysed by ribulose-phosphate 3-epimerase: rpe (SPYALAB49_000257).
* D-Fructose 6-phosphate <=> D-Fructose 1,6-bisphosphate. ATP + D-Fructose 6-phosphate <=> ADP + D-Fructose 1,6-bisphosphate (R00756, EC 2.7.1.11). Catalysed by 6-phosphofructokinase 1: pfkA (SPYALAB49_000977).
* D-Fructose 1,6-bisphosphate <=> Glycerone phosphate + D-Glyceraldehyde 3-phosphate (R01068, EC 4.1.2.13). Catalysed by fructose-bisphosphate aldolase, class II: fba (SPYALAB49_001595).
* D-Glyceraldehyde 3-phosphate <=> Glycerone phosphate (R01015, EC 5.3.1.1). Catalysed by triosephosphate isomerase (TIM): tpiA (SPYALAB49_000540).
* D-Glyceraldehyde 3-phosphate <=> 3-Phospho-D-glyceroyl phosphate. D-Glyceraldehyde 3-phosphate + Orthophosphate + NAD+ <=> 3-Phospho-D-glyceroyl phosphate + NADH + H+ (R01061, EC 1.2.1.12). Catalysed by glyceraldehyde 3-phosphate dehydrogenase (phosphorylating): gap (SPYALAB49_000266).
* D-Glyceraldehyde 3-phosphate + D-Fructose 6-phosphate <=> D-Erythrose 4-phosphate + D-Xylulose 5-phosphate. D-Fructose 6-phosphate + D-Glyceraldehyde 3-phosphate <=> D-Erythrose 4-phosphate + D-Xylulose 5-phosphate (R01067, EC 2.2.1.1). Catalysed by transketolase: tkt (SPYALAB49_001418).
* D-Glyceraldehyde 3-phosphate + Sedoheptulose 7-phosphate <=> D-Xylulose 5-phosphate + D-Ribose 5-phosphate. Sedoheptulose 7-phosphate + D-Glyceraldehyde 3-phosphate <=> D-Ribose 5-phosphate + D-Xylulose 5-phosphate (R01641, EC 2.2.1.1). Catalysed by transketolase: tkt.
* D-Ribose 5-phosphate <=> 5-Phospho-alpha-D-ribose 1-diphosphate. ATP + D-Ribose 5-phosphate <=> AMP + 5-Phospho-alpha-D-ribose 1-diphosphate (R01049, EC 2.7.6.1). Catalysed by ribose-phosphate pyrophosphokinase: prs (SPYALAB49_000047), prs2 (SPYALAB49_000844).
* D-Ribose 5-phosphate <=> D-Ribulose 5-phosphate (R01056, EC 5.3.1.6). Catalysed by ribose 5-phosphate isomerase A: rpiA (SPYALAB49_000721).
* D-Glyceraldehyde 3-phosphate + Sedoheptulose 7-phosphate <=> D-Erythrose 4-phosphate + D-Fructose 6-phosphate. Sedoheptulose 7-phosphate + D-Glyceraldehyde 3-phosphate <=> D-Erythrose 4-phosphate + D-Fructose 6-phosphate (R08575, EC 2.2.1.2). Catalysed by transaldolase: talC (SPYALAB49_001419), SPYALAB49_001649.
* 2-Oxoadipate <=> Glutaryl-CoA. 2-Oxoadipate + CoA + NAD+ <=> Glutaryl-CoA + CO2 + NADH + H+ (R01933, EC 1.2.1.-). Catalysed by dihydrolipoyl dehydrogenase: lpdA.
* L-Arginine <=> L-Citrulline. L-Arginine + H2O <=> L-Citrulline + Ammonia (R00552, EC 3.5.3.6). Catalysed by arginine deiminase: arcA (SPYALAB49_001256).
* D-Glucose 1-phosphate <=> alpha-D-Glucose 6-phosphate (R00959, EC 5.4.2.2). Catalysed by phosphoglucomutase: SPYALAB49_000929, pgcA (SPYALAB49_001217).
* alpha-D-Glucose 6-phosphate <=> beta-D-Glucose 6-phosphate (R02739, EC 5.3.1.9). Catalysed by glucose-6-phosphate isomerase: pgi (SPYALAB49_000221).
* alpha-D-Glucose 6-phosphate <=> beta-D-Fructose 6-phosphate (R02740, EC 5.3.1.9). Catalysed by glucose-6-phosphate isomerase: pgi.
* alpha-D-Glucose 6-phosphate <=> D-Fructose 6-phosphate (R13199, EC 5.3.1.9). Catalysed by glucose-6-phosphate isomerase: pgi.
* D-Glucose 1-phosphate <=> D-Glucose 6-phosphate (R08639, EC 5.4.2.2). Catalysed by phosphoglucomutase: SPYALAB49_000929, pgcA.
* D-Glucose 6-phosphate <=> D-Glucose. ATP + D-Glucose <=> ADP + D-Glucose 6-phosphate (R00299, EC 2.7.1.2). Catalysed by glucokinase: glcK (SPYALAB49_001239).
* D-Glucose 6-phosphate <=> D-Fructose 6-phosphate (R00771, EC 5.3.1.9). Catalysed by glucose-6-phosphate isomerase: pgi.
* 1D-myo-Inositol 3-phosphate <=> myo-Inositol. 1D-myo-Inositol 3-phosphate + H2O <=> myo-Inositol + Orthophosphate (R01187, EC 3.1.3.25). Catalysed by myo-inositol-1(or 4)-monophosphatase: SPYALAB49_000948.
* Starch <=> D-Glucose 1-phosphate. Starch + Orthophosphate <=> Amylose + D-Glucose 1-phosphate (R02111, EC 2.4.1.1). Catalysed by glycogen phosphorylase: glgP (SPYALAB49_001052); 4-alpha-glucanotransferase: malQ (SPYALAB49_001053).
* Aminofructose 6-phosphate <=> Iminoerythrose 4-phosphate. Aminofructose 6-phosphate + D-Ribose 5-phosphate <=> Iminoerythrose 4-phosphate + Sedoheptulose 7-phosphate (R06590, EC 2.2.1.1). Catalysed by transketolase: tkt.
* AMP <=> ADP. ATP + AMP <=> 2 ADP (R00127, EC 2.7.4.3). Catalysed by adenylate kinase: adk (SPYALAB49_000094).
* IMP <=> 1-(5'-Phosphoribosyl)-5-formamido-4-imidazolecarboxamide. IMP + H2O <=> 1-(5'-Phosphoribosyl)-5-formamido-4-imidazolecarboxamide (R01127, EC 3.5.4.10). Catalysed by phosphoribosylaminoimidazolecarboxamide formyltransferase / IMP cyclohydrolase: purH (SPYALAB49_000056).
* IMP <=> Xanthosine 5'-phosphate. IMP + NAD+ + H2O <=> Xanthosine 5'-phosphate + NADH + H+ (R01130, EC 1.1.1.205). Catalysed by IMP dehydrogenase: guaB (SPYALAB49_001860).
* Xanthosine 5'-phosphate <=> Xanthine. Xanthosine 5'-phosphate + Diphosphate <=> Xanthine + 5-Phospho-alpha-D-ribose 1-diphosphate (R02142, EC 2.4.2.22, 2.4.2.8). Catalysed by hypoxanthine phosphoribosyltransferase: hpt (SPYALAB49_000013); xanthine phosphoribosyltransferase: xpt (SPYALAB49_000855).
* Xanthosine <=> Xanthine. Xanthosine + Orthophosphate <=> Xanthine + alpha-D-Ribose 1-phosphate (R02297, EC 2.4.2.1). Catalysed by purine-nucleoside phosphorylase: SPYALAB49_000724; purine-nucleoside phosphorylase: deoD (SPYALAB49_000726).
* L-Asparagine <=> L-Aspartate. ATP + L-Aspartate + Ammonia <=> AMP + Diphosphate + L-Asparagine (R00483, EC 6.3.1.1). Catalysed by aspartate--ammonia ligase: asnA (SPYALAB49_001250).
* L-Asparagine <=> L-Aspartate. L-Asparagine + H2O <=> L-Aspartate + Ammonia (R00485, EC 3.5.1.1). Catalysed by L-asparaginase: SPYALAB49_001509.
* (S)-Lactate <=> Pyruvate. (S)-Lactate + NAD+ <=> Pyruvate + NADH + H+ (R00703, EC 1.1.1.27). Catalysed by L-lactate dehydrogenase: SPYALAB49_000870.
* Ethanol <=> Acetaldehyde. Ethanol + NAD+ <=> Acetaldehyde + NADH + H+ (R00754, EC 1.1.1.1). Catalysed by acetaldehyde dehydrogenase / alcohol dehydrogenase: adh2 (SPYALAB49_000069); alcohol dehydrogenase, propanol-preferring: adhA (SPYALAB49_000070).
* 5-Phosphoribosylamine <=> 5-Phospho-alpha-D-ribose 1-diphosphate. 5-Phosphoribosylamine + Diphosphate + L-Glutamate <=> L-Glutamine + 5-Phospho-alpha-D-ribose 1-diphosphate + H2O (R01072, EC 2.4.2.14). Catalysed by amidophosphoribosyltransferase: purF (SPYALAB49_000053).
* L-Leucine <=> 4-Methyl-2-oxopentanoate. L-Leucine + 2-Oxoglutarate <=> 4-Methyl-2-oxopentanoate + L-Glutamate (R01090, EC 2.6.1.42). Catalysed by branched-chain amino acid aminotransferase: ilvE.
* beta-D-Glucose <=> beta-D-Glucose 6-phosphate. ATP + beta-D-Glucose <=> ADP + beta-D-Glucose 6-phosphate (R01600, EC 2.7.1.2). Catalysed by glucokinase: glcK.
* Apo-[acyl-carrier protein] <=> Acyl-carrier protein. CoA + Apo-[acyl-carrier protein] <=> Adenosine 3',5'-bisphosphate + Acyl-carrier protein (R01625, EC 2.7.8.7). Catalysed by holo-[acyl-carrier protein] synthase: acpS (SPYALAB49_001526).
* alpha-D-Glucose <=> alpha-D-Glucose 6-phosphate. ATP + alpha-D-Glucose <=> ADP + alpha-D-Glucose 6-phosphate (R01786, EC 2.7.1.2). Catalysed by glucokinase: glcK.
* (R,R)-Butane-2,3-diol <=> (R)-Acetoin. (R,R)-Butane-2,3-diol + NAD+ <=> (R)-Acetoin + NADH + H+ (R02946, EC 1.1.1.4). Catalysed by meso-butanediol dehydrogenase / (S,S)-butanediol dehydrogenase / diacetyl reductase: budC.
* (S,S)-Butane-2,3-diol <=> (S)-Acetoin. (S,S)-Butane-2,3-diol + NAD+ <=> (S)-Acetoin + NADH + H+ (R03707, EC 1.1.1.76). Catalysed by meso-butanediol dehydrogenase / (S,S)-butanediol dehydrogenase / diacetyl reductase: budC.
* 5-Phosphoribosylamine <=> 5'-Phosphoribosylglycinamide. ATP + 5-Phosphoribosylamine + Glycine <=> ADP + Orthophosphate + 5'-Phosphoribosylglycinamide (R04144, EC 6.3.4.13). Catalysed by phosphoribosylamine---glycine ligase: purD (SPYALAB49_000058).
* 5'-Phosphoribosylglycinamide <=> 5'-Phosphoribosyl-N-formylglycinamide. 10-Formyltetrahydrofolate + 5'-Phosphoribosylglycinamide <=> Tetrahydrofolate + 5'-Phosphoribosyl-N-formylglycinamide (R04325, EC 2.1.2.2). Catalysed by phosphoribosylglycinamide formyltransferase 1: purN (SPYALAB49_000055).
* 5'-Phosphoribosyl-N-formylglycinamide <=> 2-(Formamido)-N1-(5'-phosphoribosyl)acetamidine. ATP + 5'-Phosphoribosyl-N-formylglycinamide + L-Glutamine + H2O <=> ADP + Orthophosphate + 2-(Formamido)-N1-(5'-phosphoribosyl)acetamidine + L-Glutamate (R04463, EC 6.3.5.3). Catalysed by phosphoribosylformylglycinamidine synthase: SPYALAB49_000052.
* 2-(Formamido)-N1-(5'-phosphoribosyl)acetamidine <=> Aminoimidazole ribotide. ATP + 2-(Formamido)-N1-(5'-phosphoribosyl)acetamidine <=> ADP + Orthophosphate + Aminoimidazole ribotide (R04208, EC 6.3.3.1). Catalysed by phosphoribosylformylglycinamidine cyclo-ligase: purM (SPYALAB49_000054).
* Aminoimidazole ribotide <=> 5-Carboxyamino-1-(5-phospho-D-ribosyl)imidazole. ATP + Aminoimidazole ribotide + HCO3- <=> ADP + Orthophosphate + 5-Carboxyamino-1-(5-phospho-D-ribosyl)imidazole (R07404, EC 6.3.4.18). Catalysed by 5-(carboxyamino)imidazole ribonucleotide synthase: purK (SPYALAB49_000060).
* 5-Carboxyamino-1-(5-phospho-D-ribosyl)imidazole <=> 1-(5-Phospho-D-ribosyl)-5-amino-4-imidazolecarboxylate (R07405, EC 5.4.99.18). Catalysed by 5-(carboxyamino)imidazole ribonucleotide mutase: purE (SPYALAB49_000059).
* 1-(5-Phospho-D-ribosyl)-5-amino-4-imidazolecarboxylate <=> 1-(5'-Phosphoribosyl)-5-amino-4-(N-succinocarboxamide)-imidazole. ATP + 1-(5-Phospho-D-ribosyl)-5-amino-4-imidazolecarboxylate + L-Aspartate <=> ADP + Orthophosphate + 1-(5'-Phosphoribosyl)-5-amino-4-(N-succinocarboxamide)-imidazole (R04591, EC 6.3.2.6). Catalysed by phosphoribosylaminoimidazole-succinocarboxamide synthase: purC (SPYALAB49_000051).
* 1-(5'-Phosphoribosyl)-5-amino-4-(N-succinocarboxamide)-imidazole <=> 1-(5'-Phosphoribosyl)-5-amino-4-imidazolecarboxamide. 1-(5'-Phosphoribosyl)-5-amino-4-(N-succinocarboxamide)-imidazole <=> Fumarate + 1-(5'-Phosphoribosyl)-5-amino-4-imidazolecarboxamide (R04559, EC 4.3.2.2). Catalysed by adenylosuccinate lyase: purB (SPYALAB49_000063).
* 1-(5'-Phosphoribosyl)-5-amino-4-imidazolecarboxamide <=> 1-(5'-Phosphoribosyl)-5-formamido-4-imidazolecarboxamide. 10-Formyltetrahydrofolate + 1-(5'-Phosphoribosyl)-5-amino-4-imidazolecarboxamide <=> Tetrahydrofolate + 1-(5'-Phosphoribosyl)-5-formamido-4-imidazolecarboxamide (R04560, EC 2.1.2.3). Catalysed by phosphoribosylaminoimidazolecarboxamide formyltransferase / IMP cyclohydrolase: purH.
* meso-2,3-Butanediol <=> (R)-Acetoin. meso-2,3-Butanediol + NAD+ <=> (R)-Acetoin + NADH + H+ (R10505, EC 1.1.1.-). Catalysed by meso-butanediol dehydrogenase / (S,S)-butanediol dehydrogenase / diacetyl reductase: budC.
* Links Sinigrin and Sinigrin-6-phosphate. Sinigrin + Protein N(pi)-phospho-L-histidine <=> Sinigrin-6-phosphate + Protein histidine (R13791, EC 2.7.1.-). Catalysed by beta-glucoside PTS system EIICBA component: SPYALAB49_000508.
* UDP-glucose <=> D-Glucose 1-phosphate. UTP + D-Glucose 1-phosphate <=> Diphosphate + UDP-glucose (R00289, EC 2.7.7.9). Catalysed by UTP--glucose-1-phosphate uridylyltransferase: SPYALAB49_000226, SPYALAB49_001856.
* D-Fructose <=> D-Fructose 6-phosphate. ATP + D-Fructose <=> ADP + D-Fructose 6-phosphate (R00760, EC 2.7.1.4). Catalysed by fructokinase: SPYALAB49_001530.
* Sucrose <=> D-Fructose. Sucrose + H2O <=> D-Fructose + D-Glucose (R00801, EC 3.2.1.26). Catalysed by beta-fructofuranosidase: scrB (SPYALAB49_001533).
* Enzyme N6-(dihydrolipoyl)lysine + NAD+ <=> Enzyme N6-(lipoyl)lysine + NADH + H+ (R07618, EC 1.8.1.4). Catalysed by dihydrolipoyl dehydrogenase: lpdA.
* Sinigrin-6-phosphate + H2O <=> Allyl isothiocyanate + Sulfate + D-Glucose 6-phosphate (R13792, EC 3.2.1.86). Catalysed by 6-phospho-beta-glucosidase: bglH (SPYALAB49_000509), SPYALAB49_001076, SPYALAB49_001291.

## Other genes on the map
* plsX (SPYALAB49_000049): fatty acid/phospholipid synthesis protein PlsX [K03621; EC 2.3.1.274]

The pathway described above: Biosynthesis of secondary metabolites - Streptococcus pyogenes Alab49 (serotype M53)
KEGG pathway stz01110
Class: Pathway map

## Modules complete in this genome
* Cysteine biosynthesis, serine => cysteine (M00021)
* Shikimate pathway, phosphoenolpyruvate + erythrose-4P => chorismate (M00022)
* C10-C20 isoprenoid biosynthesis, bacteria (M00364)
* dTDP-L-Rha biosynthesis, Glc-1P => dTDP-L-Rha (M00793)
